One subsystem of Path2Models BMID000000141550, a genome-scale metabolic model of Carboxydothermus hydrogenoformans (strain Z-2901 / DSM 6008): 24 reactions and 37 genes.
The model assigns no subsystems; reactions are grouped by the KEGG pathway of their KEGG reaction, so a group may be only a fragment of its pathway. Arrows are two-way because the pipeline did not curate directions.

- H2O + L-glutamine zwitterion + 5-phosphoribosyl diphosphate <-> diphosphate(3-) + 5-phosphonato-D-ribosylaminium(1-) + L-glutamate in the intracellular. 5-phosphoribosylamine:diphosphate phospho-alpha-D-ribosyltransferase (glutamate-amidating) (EC 2.4.2.14), encoded by CHY_1075 or MetaCyc_GJCN_1074_MONOMER.
- H2O + 2 ATP + L-glutamine zwitterion + bicarbonate <-> 2 H(+) + carbamoyl phosphate(2-) + 2 ADP + L-glutamate + phosphate in the intracellular. hydrogen-carbonate:L-glutamine amido-ligase (ADP-forming, carbamate-phosphorylating) (EC 6.3.5.5), encoded by CHY_1499 or CHY_1500 or MetaCyc_GJCN_1498_MONOMER or MetaCyc_GJCN_1499_MONOMER.
- H(+) + N-carbamoyl-L-aspartate(2-) + phosphate <-> carbamoyl phosphate(2-) + L-aspartate(1-) in the intracellular. carbamoyl-phosphate:L-aspartate carbamoyltransferase (EC 2.1.3.2), encoded by CHY_1502 or MetaCyc_GJCN_1501_MONOMER.
- H(+) + IMP(2-) + L-aspartate(1-) + GTP <-> 2 H(+) + GDP(2-) + N(6)-(1,2-dicarboxylatoethyl)-AMP(4-) + phosphate in the intracellular. IMP:L-aspartate ligase (GDP-forming) (EC 6.3.4.4), encoded by CHY_2670 or MetaCyc_GJCN_2669_MONOMER.
- AMP + fumarate(2-) <-> N(6)-(1,2-dicarboxylatoethyl)-AMP(4-) in the intracellular. N6-(1,2-dicarboxyethyl)AMP AMP-lyase (fumarate-forming) (EC 4.3.2.2), encoded by CHY_1070 or MetaCyc_GJCN_1069_MONOMER.
- H2O + ATP + L-glutamine zwitterion + L-aspartate(1-) <-> H(+) + diphosphate(3-) + AMP + L-asparagine zwitterion + L-glutamate in the intracellular. L-aspartate:L-glutamine amido-ligase (AMP-forming) (EC 6.3.5.4), encoded by CHY_0104 or CHY_1991 or MetaCyc_GJCN_104_MONOMER.
- H(+) + diphosphate(3-) + AMP + L-asparagine zwitterion <-> NH4(+) + ATP + L-aspartate(1-) in the intracellular. L-aspartate:ammonia ligase (AMP-forming) (EC 6.3.1.1, 6.3.5.4), encoded by CHY_0104 or MetaCyc_GJCN_104_MONOMER.
- H2O + dioxygen + L-aspartate(1-) <-> NH4(+) + hydrogen peroxide + oxaloacetate in the intracellular. L-Aspartic acid:oxygen oxidoreductase (deaminating) (EC 1.4.3.15, 1.4.3.16, 1.4.3.2), encoded by CHY_2373.
- H2O + L-alanine zwitterion + NAD(+) <-> H(+) + NADH(2-) + NH4(+) + pyruvate in the intracellular. L-Alanine:NAD+ oxidoreductase (deaminating) (EC 1.4.1.1), encoded by CHY_0666 or MetaCyc_GJCN_666_MONOMER.
- H(+) + NADH(2-) + 2-oxoglutarate + L-glutamine zwitterion <-> NAD(+) + 2 L-glutamate in the intracellular. L-glutamate:NAD+ oxidoreductase (transaminating) (EC 1.4.1.14), encoded by CHY_1991 or CHY_0104.
- H(+) + 2-oxoglutarate + L-glutamine zwitterion + NADPH <-> NADP(+) + 2 L-glutamate in the intracellular. L-Glutamate:NADP+ oxidoreductase (transaminating) (EC 1.4.1.13), encoded by CHY_1991 or CHY_0104 or MetaCyc_GJCN_1990_MONOMER.
- H(+) + L-glutamine zwitterion + ADP + phosphate <-> NH4(+) + ATP + L-glutamate in the intracellular. L-Glutamate:ammonia ligase (ADP-forming) (EC 6.3.1.2), encoded by CHY_0704 or CHY_0712 or MetaCyc_GJCN_710_MONOMER or MetaCyc_GJCN_704_MONOMER or MetaCyc_GJCN_712_MONOMER.
- L-glutamine zwitterion + beta-D-fructofuranose 6-phosphate(2-) <-> 2-ammonio-2-deoxy-D-glucopyranose 6-phosphate(1-) + L-glutamate in the intracellular. L-glutamine:D-fructose-6-phosphate isomerase (deaminating) (EC 2.6.1.16), encoded by CHY_2010 or CHY_0257 or MetaCyc_GJCN_2009_MONOMER.
- H2O + L-glutamine zwitterion <-> NH4(+) + L-glutamate in the intracellular. L-Glutamine amidohydrolase (EC 1.4.1.13, 1.4.7.1, 3.5.1.2, 3.5.1.38, 4.3.3.6, 6.3.5.4, 6.3.5.5), encoded by CHY_0704 or CHY_0712 or MetaCyc_GJCN_2701_MONOMER or MetaCyc_GJCN_104_MONOMER or MetaCyc_GJCN_1498_MONOMER or MetaCyc_GJCN_1499_MONOMER or MetaCyc_GJCN_1990_MONOMER.
- H2O + NAD(+) + L-glutamate <-> H(+) + NADH(2-) + NH4(+) + 2-oxoglutarate in the intracellular. L-glutamate:NAD+ oxidoreductase (deaminating) (EC 1.4.1.2, 1.4.1.3, 1.4.1.4), encoded by CHY_1991.
- H2O + NADP(+) + L-glutamate <-> H(+) + NH4(+) + 2-oxoglutarate + NADPH in the intracellular. L-Glutamate:NADP+ oxidoreductase (deaminating) (EC 1.4.1.13, 1.4.1.2, 1.4.1.3, 1.4.1.4), encoded by CHY_1991 or MetaCyc_GJCN_1990_MONOMER.
- pyruvate + L-glutamate <-> 2-oxoglutarate + L-alanine zwitterion in the intracellular. L-Alanine:2-oxoglutarate aminotransferase (EC 2.6.1.2), encoded by CHY_0666.
- oxaloacetate + L-glutamate <-> 2-oxoglutarate + L-aspartate(1-) in the intracellular. L-Aspartate:2-oxoglutarate aminotransferase (EC 2.6.1.1), encoded by MetaCyc_GJCN_115_MONOMER or MetaCyc_GJCN_1490_MONOMER or MetaCyc_GJCN_1491_MONOMER.
- 4-oxobutanoate + L-glutamate <-> 4-aminobutanoate + 2-oxoglutarate in the intracellular. 4-aminobutanoate:2-oxoglutarate aminotransferase (EC 2.6.1.19), encoded by MetaCyc_GJCN_2261_MONOMER.
- H(+) + diphosphate(3-) + AMP + (N(omega)-L-arginino)succinate(1-) <-> L-citrulline zwitterion + ATP + L-aspartate(1-) in the intracellular. L-Citrulline:L-aspartate ligase (AMP-forming) (EC 6.3.4.5), encoded by CHY_2260 or MetaCyc_GJCN_2259_MONOMER.
- NH4(+) + L-aspartate(1-) <-> L-asparagine zwitterion + H2O in the intracellular. L-Asparagine amidohydrolase (EC 3.5.1.1, 3.5.1.38, 3.5.5.4), encoded by CHY_0104 or MetaCyc_GJCN_780_MONOMER.
- pyruvate + L-aspartate(1-) <-> L-alanine zwitterion + oxaloacetate in the intracellular. L-alanine:oxaloacetate aminotransferase (EC 2.6.1.12), encoded by CHY_0666.
- pyruvate + glycine <-> L-alanine zwitterion + glyoxylate in the intracellular. L-Alanine:glyoxylate aminotransferase (EC 2.6.1.44), encoded by CHY_0666.
- L-argininium(1+) + fumarate(2-) <-> (N(omega)-L-arginino)succinate(1-) in the intracellular. 2-(Nomega-L-arginino)succinate arginine-lyase (fumarate-forming) (EC 4.3.2.1), encoded by CHY_2259 or MetaCyc_GJCN_2258_MONOMER.

Genes: CHY_1075, MetaCyc_GJCN_1074_MONOMER, CHY_1070, MetaCyc_GJCN_1069_MONOMER, CHY_2670, MetaCyc_GJCN_2669_MONOMER, CHY_1499, CHY_1500, MetaCyc_GJCN_1498_MONOMER, MetaCyc_GJCN_1499_MONOMER, CHY_1502, MetaCyc_GJCN_1501_MONOMER, CHY_0104, CHY_1991, MetaCyc_GJCN_104_MONOMER, CHY_2373, CHY_2260, MetaCyc_GJCN_2259_MONOMER, CHY_2259, MetaCyc_GJCN_2258_MONOMER, CHY_0666, MetaCyc_GJCN_666_MONOMER, MetaCyc_GJCN_1990_MONOMER, CHY_0704, CHY_0712, MetaCyc_GJCN_710_MONOMER, MetaCyc_GJCN_704_MONOMER, MetaCyc_GJCN_712_MONOMER, CHY_2010, CHY_0257, MetaCyc_GJCN_2009_MONOMER, MetaCyc_GJCN_2701_MONOMER, MetaCyc_GJCN_780_MONOMER, MetaCyc_GJCN_115_MONOMER, MetaCyc_GJCN_1490_MONOMER, MetaCyc_GJCN_1491_MONOMER, MetaCyc_GJCN_2261_MONOMER

Subsystem: Alanine, aspartate and glutamate metabolism